AGORA 1.03 Campylobacter jejuni jejuni 81-176: Cell wall biosynthesis
Organism: Campylobacter jejuni jejuni 81-176
21 reactions and 17 genes.

1. glucosamine-1-phosphate N-acetyltransferase, EC 2.3.1.157, 2.3.1.4
   Acetyl-CoA + D-Glucosamine 1-phosphate → N-Acetyl-D-glucosamine 1-phosphate + CoA + H+  (cytosol)
   Genes: 6666666.58933.peg.840

2. glutamine synthetase (uaaAgld), EC 6.3.1.2
   ATP + Ammonium + Undecaprenyl-diphospho-N-acetylmuramoyl-(N-acetylglucosamine)-L-alanyl-D-glutamyl-L-lysyl-D-alanyl-D-alanine → ADP + H+ + phosphate + Undecaprenyl-diphospho-N-acetylmuramoyl-(N-acetylglucosamine)-L-alanyl-D-glutaminyl-L-lysyl-D-alanyl-D-alanine  (cytosol)
   Genes: 6666666.58933.peg.729

3. Hexadecanoyl(palmitoyl)-glycerol-3-phosphate O-acyltransferase
   Glycerol 3-phosphate + fa6coa,Iso-C16:0 CoA Isohexadecanoyl-CoA ⇌ 1-hexadecanoyl-sn-glycerol 3-phosphate + CoA  (cytosol)
   Genes: 6666666.58933.peg.402 and 6666666.58933.peg.372

4. phosphoglucosamine mutase, EC 5.4.2.10
   D-Glucosamine 1-phosphate ⇌ D-Glucosamine 6-phosphate  (cytosol)
   Genes: 6666666.58933.peg.404

5. Stearoyl-glycerol-3-phosphate O-acyltransferase
   Glycerol 3-phosphate + Stearoyl-CoA (n-C18:0CoA) → 1-octadecanoyl-sn-glycerol 3-phosphate + CoA  (cytosol)
   Genes: 6666666.58933.peg.402 and 6666666.58933.peg.372

6. Tetradecanoyl-CoA(myristoyl)-glycerol-3-phosphate O-acyltransferase
   Glycerol 3-phosphate + Tetradecanoyl-CoA (n-C14:0CoA) ⇌ 1-tetradecanoyl-sn-glycerol 3-phosphate + CoA  (cytosol)
   Genes: 6666666.58933.peg.402 and 6666666.58933.peg.372

7. DTDP-4-Dehydrorhamnose 3, 5-Epimerase, EC 5.1.3.13
   dTDP-4-dehydro-6-deoxy-alpha-D-glucose(2-) → dTDP-4-dehydro-6-deoxy-L-mannose(2-)  (cytosol)
   Genes: 6666666.58933.peg.1420

8. UDP-N-acetylenolpyruvoylglucosamine reductase, EC 1.3.1.98
   H+ + NADPH + UDP-N-acetyl-3-O-(1-carboxyvinyl)-D-glucosamine → NADP+ + UDP-N-acetylmuramate  (cytosol)
   Genes: 6666666.58933.peg.1653

9. UDP-N-acetylmuramoyl-L-alanine synthetase, EC 6.3.2.8
   L-alanine + ATP + UDP-N-acetylmuramate → ADP + H+ + phosphate + UDP-N-acetylmuramoyl-L-alanine  (cytosol)
   Genes: 6666666.58933.peg.1069

10. UDP-N-acetylmuramoyl-L-alanyl-D-glutamate synthetase, EC 6.3.2.9
   ATP + D-Glutamate + UDP-N-acetylmuramoyl-L-alanine → ADP + H+ + phosphate + UDP-N-acetylmuramoyl-L-alanyl-D-glutamate  (cytosol)
   Genes: 6666666.58933.peg.473

11. UDP-N-acetylmuramoyl-L-alanyl-D-glutamyl-meso-2,6-diaminopimelate synthetase, EC 6.3.2.13
   meso-2,6-Diaminoheptanedioate + ATP + UDP-N-acetylmuramoyl-L-alanyl-D-glutamate → ADP + H+ + phosphate + UDP-N-acetylmuramoyl-L-alanyl-D-gamma-glutamyl-meso-2,6-diaminopimelate  (cytosol)
   Genes: 6666666.58933.peg.1618

12. UDP-N-acetylmuramoyl-L-alanyl-D-glutamyl-meso-2,6-diaminopimeloyl-D-alanyl-D-alanine synthetase, EC 6.3.2.10
   D-Alanyl-D-alanine + ATP + UDP-N-acetylmuramoyl-L-alanyl-D-gamma-glutamyl-meso-2,6-diaminopimelate → ADP + H+ + phosphate + UDP-N-acetylmuramoyl-L-alanyl-D-glutamyl-meso-2,6-diaminopimeloyl-D-alanyl-D-alanine  (cytosol)
   Genes: 6666666.58933.peg.818

13. phospho-N-acetylmuramoyl-pentapeptide-transferase (meso-2,6-diaminopimelate), EC 2.7.8.13
   Undecaprenyl phosphate + UDP-N-acetylmuramoyl-L-alanyl-D-glutamyl-meso-2,6-diaminopimeloyl-D-alanyl-D-alanine → Undecaprenyl-diphospho-N-acetylmuramoyl-L-alanyl-D-glutamyl-meso-2,6-diaminopimeloyl-D-alanyl-D-alanine + UMP  (cytosol)
   Genes: 6666666.58933.peg.474

14. UDP-N-acetylglucosamine-N-acetylmuramyl-(pentapeptide)pyrophosphoryl-undecaprenol N-acetylglucosamine transferase, EC 2.4.1.227
   UDP-N-acetyl-alpha-D-glucosamine(2-) + Undecaprenyl-diphospho-N-acetylmuramoyl-L-alanyl-D-glutamyl-meso-2,6-diaminopimeloyl-D-alanyl-D-alanine → H+ + Undecaprenyl-diphospho-N-acetylmuramoyl-(N-acetylglucosamine)-L-ala-D-glu-meso-2,6-diaminopimeloyl-D-ala-D-ala + UDP  (cytosol)
   Genes: 6666666.58933.peg.1053

15. glutamine synthetase (uaagmda), EC 6.3.1.2
   ATP + Ammonium + Undecaprenyl-diphospho-N-acetylmuramoyl-(N-acetylglucosamine)-L-ala-D-glu-meso-2,6-diaminopimeloyl-D-ala-D-ala → ADP + H+ + phosphate + Undecaprenyl-diphospho-N-acetylmuramoyl-(N-acetylglucosamine)-L-alanyl-D-glutaminyl-meso-2,6-diaminopimeloyl-D-alanyl-D-alanine  (cytosol)
   Genes: 6666666.58933.peg.729

16. Peptidoglycan subunit synthesis
   Peptidoglycan polymer (n-1 subunits) + H+ + Undecaprenyl-diphospho-N-acetylmuramoyl-(N-acetylglucosamine)-L-ala-D-glu-meso-2,6-diaminopimeloyl-D-ala-D-ala → Peptidoglycan polymer (n subunits) + CO2 + Undecaprenyl diphosphate  (cytosol)
   Genes: 6666666.58933.peg.544 or 6666666.58933.peg.90

17. undecaprenyl-diphosphatase
   H2O + Undecaprenyl diphosphate → H+ + phosphate + Undecaprenyl phosphate  (cytosol)
   Genes: 6666666.58933.peg.257

18. phospho-N-acetylmuramoyl-pentapeptide-transferase (gamma-glutamate), EC 2.7.8.13
   UDP-N-acetylmuramoyl-L-alanyl-gamma-D-glutamyl-L-lysyl-D-alanyl-D-alanine + Undecaprenyl phosphate → Undecaprenyl-diphospho-N-acetylmuramoyl-L-alanyl-gamma-D-glutamyl-L-lysyl-D-alanyl-D-alanine + UMP  (cytosol)
   Genes: 6666666.58933.peg.474

19. UDP-N-acetylglucosamine-N-acetylmuramyl-(pentapeptide)pyrophosphoryl-undecaprenol N-acetylglucosamine transferase, EC 2.4.1.227
   Undecaprenyl-diphospho-N-acetylmuramoyl-L-alanyl-gamma-D-glutamyl-L-lysyl-D-alanyl-D-alanine + UDP-N-acetyl-alpha-D-glucosamine(2-) → H+ + Undecaprenyl-diphospho-N-acetylmuramoyl-(N-acetylglucosamine)-L-alanyl-gamma-D-glutamyl-L-lysyl-D-alanyl-D-alanine + UDP  (cytosol)
   Genes: 6666666.58933.peg.1053

20. glutamine synthetase (uaaGgla), EC 6.3.1.2, 6.3.5.-
   ATP + Ammonium + Undecaprenyl-diphospho-N-acetylmuramoyl-(N-acetylglucosamine)-L-alanyl-gamma-D-glutamyl-L-lysyl-D-alanyl-D-alanine → ADP + H+ + phosphate + Undecaprenyl-diphospho-N-acetylmuramoyl-(N-acetylglucosamine)-L-alanyl-D-isoglutaminyl-L-lysyl-D-alanyl-D-alanine  (cytosol)
   Genes: 6666666.58933.peg.729

21. URFGTT, EC 2.1.1.163, 2.1.1.201
   2-Octaprenyl-6-methoxy-1,4-benzoquinone + S-Adenosyl-L-methionine → 2-Octaprenyl-3-methyl-6-methoxy-1,4-benzoquinone + S-Adenosyl-L-homocysteine + H+  (cytosol)
   Genes: 6666666.58933.peg.367